Pathway: Nitrogen metabolism - Synechococcus sp. KORDI-100
KEGG pathway synk00910
Organism: Synechococcus sp. KORDI-100 (Prokaryotes > Bacteria > Cyanobacteriota > Synechococcus)
Derived from the reference map by orthology, which does not show that the pathway is active here.
Class: Metabolism > Energy metabolism

The biological process of the nitrogen cycle is a complex interplay among different microorganisms catalyzing different reactions, where nitrogen is found in various oxidation states ranging from +5 in nitrate to -3 in ammonia. The core nitrogen cycle involves four reduction pathways and two oxidation pathways. Nitrogen fixation is the process of reducing atmospheric molecular nitrogen to ammonia, a biologically useful reduced form incorporated into amino acids and other vital compounds. The ability of fixing atmospheric nitrogen by the nitrogenase enzyme complex is present in restricted prokaryotes (diazotrophs). The other reduction pathways are assimilatory nitrate reduction and dissimilatory nitrate reduction both for conversion to ammonia, and denitrification. Denitrification is a respiration in which nitrate or nitrite is reduced as a terminal electron acceptor under low oxygen or anoxic conditions, producing gaseous nitrogen compounds (N2, NO and N2O) to the atmosphere. The two oxidation pathways are nitrification and anaerobic ammonium oxidation (anammox). Nitrification is the oxidation of ammonia (NH3) with oxygen into nitrite followed by the oxidation of nitrite into nitrate. The first step is performed by ammonia-oxidizing microorganisms (e.g., Nitrosomonas and Nitrosococcus) and the second step by nitrite-oxidizing microorganisms (e.g., Nitrobacter). Anammox is a biochemical process of oxidizing ammonium (NH4+) into dinitrogen gas (N2) using nitrite as an electron acceptor. It occurs in the anammoxosome, a membrane bound compartment inside the cytoplasm, of anammox bacteria (e.g., Planctomycetes).

Assimilatory nitrate reduction, nitrate => ammonia (module M00531, complete in this genome)
1. Nitrate => Nitrite. Nitrite + H2O + 2 Oxidized ferredoxin <=> Nitrate + 2 Reduced ferredoxin (R00791, EC 1.7.7.2). Catalysed by ferredoxin-nitrate reductase: KR100_00555.
2. Nitrite => Ammonia. Ammonia + 2 H2O + 6 Oxidized ferredoxin <=> Nitrite + 6 Reduced ferredoxin + 6 H+ (R00790, EC 1.7.7.1). Catalysed by ferredoxin-nitrite reductase: nirA (KR100_00620).

Further reactions
- Ammonia => L-Glutamine. ATP + L-Glutamate + Ammonia <=> ADP + Orthophosphate + L-Glutamine (R00253, EC 6.3.1.2). Catalysed by glutamine synthetase: KR100_09630.
- L-Glutamine => L-Glutamate. 2 L-Glutamate + 2 Oxidized ferredoxin <=> L-Glutamine + 2-Oxoglutarate + 2 Reduced ferredoxin + 2 H+ (R00021, EC 1.4.7.1). Catalysed by glutamate synthase (ferredoxin): KR100_03040.
- CO2 => HCO3-. HCO3- + H+ <=> CO2 + H2O (R10092, EC 4.2.1.1). Catalysed by carbonic anhydrase: KR100_00530, KR100_12465.
- Formamide => Ammonia + Formate. Formamide + H2O <=> Formate + Ammonia (R00524, EC 3.5.1.49). Catalysed by formamidase: amiF (KR100_00430), KR100_00435.
- Nitrile => Ammonia. Nitrile + 2 H2O <=> Carboxylate + Ammonia (R00540, EC 3.5.5.1). Catalysed by nitrilase: KR100_10485.

Other genes on the map
- KR100_00550: MFS transporter, NNP family, nitrate/nitrite transporter [K02575]

Compounds on the reference map, across all species
Oxygen; CO2; Ammonia; L-Glutamate; Formate; L-Glutamine; Nitrite; Carbamoyl phosphate; Hydroxylamine; Nitrate; HCO3-; Formamide; Nitric oxide; Nitrogen; Nitrile; Nitrous oxide; Cyanate; Carbamate; Hydrazine; Nitroalkane

Modules complete in this genome
- Assimilatory nitrate reduction, nitrate => ammonia (M00531)

Related pathways
- Arginine biosynthesis; Alanine, aspartate and glutamate metabolism; Cyanoamino acid metabolism; Glyoxylate and dicarboxylate metabolism; Methane metabolism; Other carbon fixation pathways
